TCA cycle in Clostridium cochlearium NLAE zl C224
Subsystem of EMBL GEMs Clostridium cochlearium NLAE zl C224, a genome-scale metabolic model of Clostridium cochlearium NLAE zl C224. It holds 3 reactions and 2 genes.
The model file names no subsystems; reactions are grouped by the subsystem or pathway that their identifiers have in BiGG, VMH, KEGG or MetaCyc, so a group may be only a fragment of its pathway.

reaction | equation | compartment | EC | gene rule | PMID
Pyruvate carboxylase | ATP + Bicarbonate + Pyruvate → ADP + H+ + Oxaloacetate + Phosphate | cytosol | 6.4.1.1 | WP_089865465.1 | -
Pyruvate dehydrogenase (dihydrolipoamide dehydrogenase) reversible | NAD+ + Dihydrolipoamide → H+ + NADH + Lipoamide | cytosol | 1.8.1.4 | WP_089863873.1 | -
Oxoglutarate dehydrogenase (lipoamide) | 2-Oxoglutarate + H+ + Lipoamide ⇌ CO2 + S Succinyldihydrolipoamide | cytosol | 1.2.4.2 | - | -